iML1515_RBA (SchubertP/DeleteriousGenes): Reactions with no subsystem (part 41 of 91)
Organism: Escherichia coli str. K-12 substr. MG1655
5462 reactions and 1613 genes.

- 0.001 N-Formylmethionyl-tRNA + 0.661 GTP + 0.993 H2O + 0.013 L-Alanyl-tRNA(Ala) + 0.005 L-Cysteinyl-tRNA(Cys) + 0.029 L-Aspartyl-tRNA(Asp) + 0.015 L-Glutamyl-tRNA(Glu) + 0.021 L-Phenylalanyl-tRNA(Phe) + 0.021 Glycyl-tRNA(Gly) + 0.007 L-Histidyl-tRNA(His) + 0.029 L-Isoleucyl-tRNA(Ile) + 0.024 L-Lysine-tRNA (Lys) + 0.028 L-Leucyl-tRNA(Leu) + 0.009 L-Methionyl-tRNA (Met) + 0.016 L-Asparaginyl-tRNA(Asn) + 0.01 L-Prolyl-tRNA(Pro) + 0.009 L-Glutaminyl-tRNA(Gln) + 0.015 L-Arginyl-tRNA(Arg) + 0.027 L-Seryl-tRNA(Ser) + 0.013 L-Threonyl-tRNA(Thr) + 0.021 L-Valyl-tRNA(Val) + 0.004 L-Tryptophanyl-tRNA(Trp) + 0.014 L-Tyrosyl-tRNA(Tyr) + 0.33 ATP => 0.01 TRNA(Met) + 0.001 L-Methionine + 0.001 Formate + 0.661 GDP + 0.991 Phosphate + 1.322 H+ + 0.013 TRNA(Ala) + 0.005 TRNA(Cys) + 0.029 TRNA(Asp) + 0.015 TRNA (Glu) + 0.021 TRNA(Phe) + 0.021 TRNA(Gly) + 0.007 TRNA(His) + 0.029 TRNA(Ile) + 0.024 TRNA(Lys) + 0.028 TRNA(Leu) + 0.016 TRNA Asn C10H17O10PR2 + 0.01 TRNA(Pro) + 0.009 TRNA(Gln) + 0.015 TRNA(Arg) + 0.027 TRNA(Ser) + 0.013 TRNA(Thr) + 0.021 TRNA(Val) + 0.004 TRNA(Trp) + 0.014 TRNA(Tyr) + 0.33 capacity pm_translation + 0.33 ADP + 0.033 capacity pm_folding + macromolecule b2034 (P37749) in the cytosol. production reaction for b2034 (µmol), no gene assigned.
- macromolecule b2034 (P37749) [cytosol] + 2.81952 fwd efficiency O16GALFT_enzyme [cytosol] => 0.33 compartment density for c [cytosol] + 0.33 compartment density for cell [cell]. O16GALFT_enzyme concentration (µmol), encoded by wbbI.
- 0.001 N-Formylmethionyl-tRNA [cytosol] + 0.777 GTP [cytosol] + 1.167 H2O [cytosol] + 0.018 L-Alanyl-tRNA(Ala) [cytosol] + 0.007 L-Cysteinyl-tRNA(Cys) [cytosol] + 0.008 L-Aspartyl-tRNA(Asp) [cytosol] + 0.008 L-Glutamyl-tRNA(Glu) [cytosol] + 0.037 L-Phenylalanyl-tRNA(Phe) [cytosol] + 0.015 Glycyl-tRNA(Gly) [cytosol] + 0.006 L-Histidyl-tRNA(His) [cytosol] + 0.044 L-Isoleucyl-tRNA(Ile) [cytosol] + 0.016 L-Lysine-tRNA (Lys) [cytosol] + 0.047 L-Leucyl-tRNA(Leu) [cytosol] + 0.014 L-Methionyl-tRNA (Met) [cytosol] + 0.017 L-Asparaginyl-tRNA(Asn) [cytosol] + 0.006 L-Prolyl-tRNA(Pro) [cytosol] + 0.01 L-Glutaminyl-tRNA(Gln) [cytosol] + 0.009 L-Arginyl-tRNA(Arg) [cytosol] + 0.037 L-Seryl-tRNA(Ser) [cytosol] + 0.022 L-Threonyl-tRNA(Thr) [cytosol] + 0.035 L-Valyl-tRNA(Val) [cytosol] + 0.005 L-Tryptophanyl-tRNA(Trp) [cytosol] + 0.027 L-Tyrosyl-tRNA(Tyr) [cytosol] + 0.388 ATP [cytosol] => 0.015 TRNA(Met) [cytosol] + 0.001 L-Methionine [cytosol] + 0.001 Formate [cytosol] + 0.777 GDP [cytosol] + 1.165 Phosphate [cytosol] + 1.554 H+ [cytosol] + 0.018 TRNA(Ala) [cytosol] + 0.007 TRNA(Cys) [cytosol] + 0.008 TRNA(Asp) [cytosol] + 0.008 TRNA (Glu) [cytosol] + 0.037 TRNA(Phe) [cytosol] + 0.015 TRNA(Gly) [cytosol] + 0.006 TRNA(His) [cytosol] + 0.044 TRNA(Ile) [cytosol] + 0.016 TRNA(Lys) [cytosol] + 0.047 TRNA(Leu) [cytosol] + 0.017 TRNA Asn C10H17O10PR2 [cytosol] + 0.006 TRNA(Pro) [cytosol] + 0.01 TRNA(Gln) [cytosol] + 0.009 TRNA(Arg) [cytosol] + 0.037 TRNA(Ser) [cytosol] + 0.022 TRNA(Thr) [cytosol] + 0.035 TRNA(Val) [cytosol] + 0.005 TRNA(Trp) [cytosol] + 0.027 TRNA(Tyr) [cytosol] + 0.388 capacity pm_translation [cytosol] + 0.388 ADP [cytosol] + 0.0388 capacity pm_folding [cytosol] + macromolecule b2035 (P37748) [periplasm]. production reaction for b2035 (µmol), no gene assigned.
- 0.001 N-Formylmethionyl-tRNA + 0.735 GTP + 1.104 H2O + 0.02 L-Alanyl-tRNA(Ala) + 0.002 L-Cysteinyl-tRNA(Cys) + 0.024 L-Aspartyl-tRNA(Asp) + 0.027 L-Glutamyl-tRNA(Glu) + 0.021 L-Phenylalanyl-tRNA(Phe) + 0.023 Glycyl-tRNA(Gly) + 0.011 L-Histidyl-tRNA(His) + 0.028 L-Isoleucyl-tRNA(Ile) + 0.035 L-Lysine-tRNA (Lys) + 0.025 L-Leucyl-tRNA(Leu) + 0.007 L-Methionyl-tRNA (Met) + 0.024 L-Asparaginyl-tRNA(Asn) + 0.013 L-Prolyl-tRNA(Pro) + 0.013 L-Glutaminyl-tRNA(Gln) + 0.014 L-Arginyl-tRNA(Arg) + 0.011 L-Seryl-tRNA(Ser) + 0.015 L-Threonyl-tRNA(Thr) + 0.023 L-Valyl-tRNA(Val) + 0.004 L-Tryptophanyl-tRNA(Trp) + 0.027 L-Tyrosyl-tRNA(Tyr) + 0.001 FAD + 0.367 ATP => 0.008 TRNA(Met) + 0.001 L-Methionine + 0.001 Formate + 0.735 GDP + 1.102 Phosphate + 1.47 H+ + 0.02 TRNA(Ala) + 0.002 TRNA(Cys) + 0.024 TRNA(Asp) + 0.027 TRNA (Glu) + 0.021 TRNA(Phe) + 0.023 TRNA(Gly) + 0.011 TRNA(His) + 0.028 TRNA(Ile) + 0.035 TRNA(Lys) + 0.025 TRNA(Leu) + 0.024 TRNA Asn C10H17O10PR2 + 0.013 TRNA(Pro) + 0.013 TRNA(Gln) + 0.014 TRNA(Arg) + 0.011 TRNA(Ser) + 0.015 TRNA(Thr) + 0.023 TRNA(Val) + 0.004 TRNA(Trp) + 0.027 TRNA(Tyr) + 0.367 capacity pm_translation + 0.367 ADP + 0.0367 capacity pm_folding + macromolecule b2036 (P37747) in the cytosol. production reaction for b2036 (µmol), no gene assigned.
- 2 macromolecule b2036 (P37747) [cytosol] + 2.40768 fwd efficiency UDPGALM_enzyme [cytosol] => 0.734 compartment density for c [cytosol] + 0.734 compartment density for cell [cell]. UDPGALM_enzyme concentration (µmol), encoded by glf.
- 0.001 N-Formylmethionyl-tRNA [cytosol] + 0.831 GTP [cytosol] + 1.248 H2O [cytosol] + 0.03 L-Alanyl-tRNA(Ala) [cytosol] + 0.004 L-Cysteinyl-tRNA(Cys) [cytosol] + 0.005 L-Aspartyl-tRNA(Asp) [cytosol] + 0.008 L-Glutamyl-tRNA(Glu) [cytosol] + 0.024 L-Phenylalanyl-tRNA(Phe) [cytosol] + 0.026 Glycyl-tRNA(Gly) [cytosol] + 0.005 L-Histidyl-tRNA(His) [cytosol] + 0.052 L-Isoleucyl-tRNA(Ile) [cytosol] + 0.02 L-Lysine-tRNA (Lys) [cytosol] + 0.065 L-Leucyl-tRNA(Leu) [cytosol] + 0.01 L-Methionyl-tRNA (Met) [cytosol] + 0.022 L-Asparaginyl-tRNA(Asn) [cytosol] + 0.014 L-Prolyl-tRNA(Pro) [cytosol] + 0.008 L-Glutaminyl-tRNA(Gln) [cytosol] + 0.01 L-Arginyl-tRNA(Arg) [cytosol] + 0.035 L-Seryl-tRNA(Ser) [cytosol] + 0.027 L-Threonyl-tRNA(Thr) [cytosol] + 0.033 L-Valyl-tRNA(Val) [cytosol] + 0.005 L-Tryptophanyl-tRNA(Trp) [cytosol] + 0.012 L-Tyrosyl-tRNA(Tyr) [cytosol] + 0.415 ATP [cytosol] => 0.011 TRNA(Met) [cytosol] + 0.001 L-Methionine [cytosol] + 0.001 Formate [cytosol] + 0.831 GDP [cytosol] + 1.246 Phosphate [cytosol] + 1.662 H+ [cytosol] + 0.03 TRNA(Ala) [cytosol] + 0.004 TRNA(Cys) [cytosol] + 0.005 TRNA(Asp) [cytosol] + 0.008 TRNA (Glu) [cytosol] + 0.024 TRNA(Phe) [cytosol] + 0.026 TRNA(Gly) [cytosol] + 0.005 TRNA(His) [cytosol] + 0.052 TRNA(Ile) [cytosol] + 0.02 TRNA(Lys) [cytosol] + 0.065 TRNA(Leu) [cytosol] + 0.022 TRNA Asn C10H17O10PR2 [cytosol] + 0.014 TRNA(Pro) [cytosol] + 0.008 TRNA(Gln) [cytosol] + 0.01 TRNA(Arg) [cytosol] + 0.035 TRNA(Ser) [cytosol] + 0.027 TRNA(Thr) [cytosol] + 0.033 TRNA(Val) [cytosol] + 0.005 TRNA(Trp) [cytosol] + 0.012 TRNA(Tyr) [cytosol] + 0.415 capacity pm_translation [cytosol] + 0.415 ADP [cytosol] + 0.0415 capacity pm_folding [cytosol] + macromolecule b2037 (P37746) [inner membrane]. production reaction for b2037 (µmol), no gene assigned.
- macromolecule b2037 (P37746) [inner membrane] + 15.84 fwd efficiency O16AUNDtpp_enzyme [cytosol] => 0.415 compartment density for im [inner membrane] + 0.415 compartment density for cell [cell]. O16AUNDtpp_enzyme concentration (µmol), encoded by rfbX.
- 0.001 N-Formylmethionyl-tRNA + 0.371 GTP + 0.558 H2O + 0.009 L-Alanyl-tRNA(Ala) + 0.003 L-Cysteinyl-tRNA(Cys) + 0.014 L-Aspartyl-tRNA(Asp) + 0.011 L-Glutamyl-tRNA(Glu) + 0.013 L-Phenylalanyl-tRNA(Phe) + 0.012 Glycyl-tRNA(Gly) + 0.006 L-Histidyl-tRNA(His) + 0.013 L-Isoleucyl-tRNA(Ile) + 0.008 L-Lysine-tRNA (Lys) + 0.018 L-Leucyl-tRNA(Leu) + 0.001 L-Methionyl-tRNA (Met) + 0.008 L-Asparaginyl-tRNA(Asn) + 0.007 L-Prolyl-tRNA(Pro) + 0.008 L-Glutaminyl-tRNA(Gln) + 0.011 L-Arginyl-tRNA(Arg) + 0.013 L-Seryl-tRNA(Ser) + 0.006 L-Threonyl-tRNA(Thr) + 0.014 L-Valyl-tRNA(Val) + 0.004 L-Tryptophanyl-tRNA(Trp) + 0.006 L-Tyrosyl-tRNA(Tyr) + 0.185 ATP => 0.002 TRNA(Met) + 0.001 L-Methionine + 0.001 Formate + 0.371 GDP + 0.556 Phosphate + 0.742 H+ + 0.009 TRNA(Ala) + 0.003 TRNA(Cys) + 0.014 TRNA(Asp) + 0.011 TRNA (Glu) + 0.013 TRNA(Phe) + 0.012 TRNA(Gly) + 0.006 TRNA(His) + 0.013 TRNA(Ile) + 0.008 TRNA(Lys) + 0.018 TRNA(Leu) + 0.008 TRNA Asn C10H17O10PR2 + 0.007 TRNA(Pro) + 0.008 TRNA(Gln) + 0.011 TRNA(Arg) + 0.013 TRNA(Ser) + 0.006 TRNA(Thr) + 0.014 TRNA(Val) + 0.004 TRNA(Trp) + 0.006 TRNA(Tyr) + 0.185 capacity pm_translation + 0.185 ADP + 0.0185 capacity pm_folding + macromolecule b2038 (P37745) in the cytosol. production reaction for b2038 (µmol), no gene assigned.
- macromolecule b2038 (P37745) [cytosol] + 9.75744 fwd efficiency TDPDRE_enzyme [cytosol] => 0.185 compartment density for c [cytosol] + 0.185 compartment density for cell [cell]. TDPDRE_enzyme concentration (µmol), encoded by rfbC.
- 0.001 N-Formylmethionyl-tRNA + 0.587 GTP + 0.882 H2O + 0.02 L-Alanyl-tRNA(Ala) + 0.002 L-Cysteinyl-tRNA(Cys) + 0.017 L-Aspartyl-tRNA(Asp) + 0.018 L-Glutamyl-tRNA(Glu) + 0.01 L-Phenylalanyl-tRNA(Phe) + 0.026 Glycyl-tRNA(Gly) + 0.003 L-Histidyl-tRNA(His) + 0.022 L-Isoleucyl-tRNA(Ile) + 0.018 L-Lysine-tRNA (Lys) + 0.03 L-Leucyl-tRNA(Leu) + 0.01 L-Methionyl-tRNA (Met) + 0.013 L-Asparaginyl-tRNA(Asn) + 0.015 L-Prolyl-tRNA(Pro) + 0.014 L-Glutaminyl-tRNA(Gln) + 0.012 L-Arginyl-tRNA(Arg) + 0.015 L-Seryl-tRNA(Ser) + 0.013 L-Threonyl-tRNA(Thr) + 0.017 L-Valyl-tRNA(Val) + 0.002 L-Tryptophanyl-tRNA(Trp) + 0.016 L-Tyrosyl-tRNA(Tyr) + 0.001 Magnesium + 0.293 ATP => 0.011 TRNA(Met) + 0.001 L-Methionine + 0.001 Formate + 0.587 GDP + 0.88 Phosphate + 1.174 H+ + 0.02 TRNA(Ala) + 0.002 TRNA(Cys) + 0.017 TRNA(Asp) + 0.018 TRNA (Glu) + 0.01 TRNA(Phe) + 0.026 TRNA(Gly) + 0.003 TRNA(His) + 0.022 TRNA(Ile) + 0.018 TRNA(Lys) + 0.03 TRNA(Leu) + 0.013 TRNA Asn C10H17O10PR2 + 0.015 TRNA(Pro) + 0.014 TRNA(Gln) + 0.012 TRNA(Arg) + 0.015 TRNA(Ser) + 0.013 TRNA(Thr) + 0.017 TRNA(Val) + 0.002 TRNA(Trp) + 0.016 TRNA(Tyr) + 0.293 capacity pm_translation + 0.293 ADP + 0.0293 capacity pm_folding + macromolecule b2039 (P37744) in the cytosol. production reaction for b2039 (µmol), no gene assigned.
- 4 macromolecule b2039 (P37744) [cytosol] + 124.122 fwd efficiency G1PTT_iso1_enzyme [cytosol] => 1.172 compartment density for c [cytosol] + 1.172 compartment density for cell [cell]. G1PTT_iso1_enzyme concentration (µmol), encoded by rfbA.
- 0.001 N-Formylmethionyl-tRNA + 0.599 GTP + 0.9 H2O + 0.043 L-Alanyl-tRNA(Ala) + 0.003 L-Cysteinyl-tRNA(Cys) + 0.013 L-Aspartyl-tRNA(Asp) + 0.02 L-Glutamyl-tRNA(Glu) + 0.012 L-Phenylalanyl-tRNA(Phe) + 0.019 Glycyl-tRNA(Gly) + 0.007 L-Histidyl-tRNA(His) + 0.013 L-Isoleucyl-tRNA(Ile) + 0.014 L-Lysine-tRNA (Lys) + 0.029 L-Leucyl-tRNA(Leu) + 0.004 L-Methionyl-tRNA (Met) + 0.018 L-Asparaginyl-tRNA(Asn) + 0.015 L-Prolyl-tRNA(Pro) + 0.008 L-Glutaminyl-tRNA(Gln) + 0.012 L-Arginyl-tRNA(Arg) + 0.009 L-Seryl-tRNA(Ser) + 0.023 L-Threonyl-tRNA(Thr) + 0.021 L-Valyl-tRNA(Val) + 0.006 L-Tryptophanyl-tRNA(Trp) + 0.01 L-Tyrosyl-tRNA(Tyr) + 0.001 Magnesium + 0.299 ATP => 0.005 TRNA(Met) + 0.001 L-Methionine + 0.001 Formate + 0.599 GDP + 0.898 Phosphate + 1.198 H+ + 0.043 TRNA(Ala) + 0.003 TRNA(Cys) + 0.013 TRNA(Asp) + 0.02 TRNA (Glu) + 0.012 TRNA(Phe) + 0.019 TRNA(Gly) + 0.007 TRNA(His) + 0.013 TRNA(Ile) + 0.014 TRNA(Lys) + 0.029 TRNA(Leu) + 0.018 TRNA Asn C10H17O10PR2 + 0.015 TRNA(Pro) + 0.008 TRNA(Gln) + 0.012 TRNA(Arg) + 0.009 TRNA(Ser) + 0.023 TRNA(Thr) + 0.021 TRNA(Val) + 0.006 TRNA(Trp) + 0.01 TRNA(Tyr) + 0.299 capacity pm_translation + 0.299 ADP + 0.0299 capacity pm_folding + macromolecule b2040 (P37760) in the cytosol. production reaction for b2040 (µmol), no gene assigned.
- macromolecule b2040 (P37760) [cytosol] + 4.37184 fwd efficiency TDPDRR_enzyme [cytosol] => 0.299 compartment density for c [cytosol] + 0.299 compartment density for cell [cell]. TDPDRR_enzyme concentration (µmol), encoded by rfbD.
- 0.001 N-Formylmethionyl-tRNA + 0.723 GTP + 1.086 H2O + 0.032 L-Alanyl-tRNA(Ala) + 0.003 L-Cysteinyl-tRNA(Cys) + 0.024 L-Aspartyl-tRNA(Asp) + 0.026 L-Glutamyl-tRNA(Glu) + 0.009 L-Phenylalanyl-tRNA(Phe) + 0.023 Glycyl-tRNA(Gly) + 0.013 L-Histidyl-tRNA(His) + 0.024 L-Isoleucyl-tRNA(Ile) + 0.019 L-Lysine-tRNA (Lys) + 0.024 L-Leucyl-tRNA(Leu) + 0.003 L-Methionyl-tRNA (Met) + 0.019 L-Asparaginyl-tRNA(Asn) + 0.016 L-Prolyl-tRNA(Pro) + 0.009 L-Glutaminyl-tRNA(Gln) + 0.018 L-Arginyl-tRNA(Arg) + 0.023 L-Seryl-tRNA(Ser) + 0.022 L-Threonyl-tRNA(Thr) + 0.027 L-Valyl-tRNA(Val) + 0.007 L-Tryptophanyl-tRNA(Trp) + 0.02 L-Tyrosyl-tRNA(Tyr) + 0.001 NAD+ + 0.361 ATP => 0.004 TRNA(Met) + 0.001 L-Methionine + 0.001 Formate + 0.723 GDP + 1.084 Phosphate + 1.446 H+ + 0.032 TRNA(Ala) + 0.003 TRNA(Cys) + 0.024 TRNA(Asp) + 0.026 TRNA (Glu) + 0.009 TRNA(Phe) + 0.023 TRNA(Gly) + 0.013 TRNA(His) + 0.024 TRNA(Ile) + 0.019 TRNA(Lys) + 0.024 TRNA(Leu) + 0.019 TRNA Asn C10H17O10PR2 + 0.016 TRNA(Pro) + 0.009 TRNA(Gln) + 0.018 TRNA(Arg) + 0.023 TRNA(Ser) + 0.022 TRNA(Thr) + 0.027 TRNA(Val) + 0.007 TRNA(Trp) + 0.02 TRNA(Tyr) + 0.361 capacity pm_translation + 0.361 ADP + 0.0361 capacity pm_folding + macromolecule b2041 (P37759) in the cytosol. production reaction for b2041 (µmol), no gene assigned.
- 2 macromolecule b2041 (P37759) [cytosol] + 38.4278 fwd efficiency TDPGDH_iso1_enzyme [cytosol] => 0.722 compartment density for c [cytosol] + 0.722 compartment density for cell [cell]. TDPGDH_iso1_enzyme concentration (µmol), encoded by rfbB.
- 0.001 N-Formylmethionyl-tRNA + 0.929 GTP + 1.395 H2O + 0.032 L-Alanyl-tRNA(Ala) + 0.007 L-Cysteinyl-tRNA(Cys) + 0.02 L-Aspartyl-tRNA(Asp) + 0.019 L-Glutamyl-tRNA(Glu) + 0.022 L-Phenylalanyl-tRNA(Phe) + 0.034 Glycyl-tRNA(Gly) + 0.009 L-Histidyl-tRNA(His) + 0.028 L-Isoleucyl-tRNA(Ile) + 0.025 L-Lysine-tRNA (Lys) + 0.053 L-Leucyl-tRNA(Leu) + 0.017 L-Methionyl-tRNA (Met) + 0.021 L-Asparaginyl-tRNA(Asn) + 0.016 L-Prolyl-tRNA(Pro) + 0.017 L-Glutaminyl-tRNA(Gln) + 0.027 L-Arginyl-tRNA(Arg) + 0.022 L-Seryl-tRNA(Ser) + 0.024 L-Threonyl-tRNA(Thr) + 0.046 L-Valyl-tRNA(Val) + 0.013 L-Tryptophanyl-tRNA(Trp) + 0.012 L-Tyrosyl-tRNA(Tyr) + 0.464 ATP => 0.018 TRNA(Met) + 0.001 L-Methionine + 0.001 Formate + 0.929 GDP + 1.393 Phosphate + 1.858 H+ + 0.032 TRNA(Ala) + 0.007 TRNA(Cys) + 0.02 TRNA(Asp) + 0.019 TRNA (Glu) + 0.022 TRNA(Phe) + 0.034 TRNA(Gly) + 0.009 TRNA(His) + 0.028 TRNA(Ile) + 0.025 TRNA(Lys) + 0.053 TRNA(Leu) + 0.021 TRNA Asn C10H17O10PR2 + 0.016 TRNA(Pro) + 0.017 TRNA(Gln) + 0.027 TRNA(Arg) + 0.022 TRNA(Ser) + 0.024 TRNA(Thr) + 0.046 TRNA(Val) + 0.013 TRNA(Trp) + 0.012 TRNA(Tyr) + 0.464 capacity pm_translation + 0.464 ADP + 0.0464 capacity pm_folding + macromolecule b2047 (P71241) in the cytosol. production reaction for b2047 (µmol), no gene assigned.
- macromolecule b2047 (P71241) [cytosol] + 28.8763 fwd efficiency UDPGPT_enzyme [cytosol] + 28.8763 rev efficiency UDPGPT_enzyme [cytosol] => 0.464 compartment density for c [cytosol] + 0.464 compartment density for cell [cell]. UDPGPT_enzyme concentration (µmol), encoded by wcaJ.
- 0.001 N-Formylmethionyl-tRNA + 0.913 GTP + 1.371 H2O + 0.04 L-Alanyl-tRNA(Ala) + 0.005 L-Cysteinyl-tRNA(Cys) + 0.034 L-Aspartyl-tRNA(Asp) + 0.031 L-Glutamyl-tRNA(Glu) + 0.021 L-Phenylalanyl-tRNA(Phe) + 0.042 Glycyl-tRNA(Gly) + 0.01 L-Histidyl-tRNA(His) + 0.026 L-Isoleucyl-tRNA(Ile) + 0.024 L-Lysine-tRNA (Lys) + 0.044 L-Leucyl-tRNA(Leu) + 0.012 L-Methionyl-tRNA (Met) + 0.022 L-Asparaginyl-tRNA(Asn) + 0.021 L-Prolyl-tRNA(Pro) + 0.007 L-Glutaminyl-tRNA(Gln) + 0.03 L-Arginyl-tRNA(Arg) + 0.015 L-Seryl-tRNA(Ser) + 0.024 L-Threonyl-tRNA(Thr) + 0.032 L-Valyl-tRNA(Val) + 0.004 L-Tryptophanyl-tRNA(Trp) + 0.012 L-Tyrosyl-tRNA(Tyr) + 0.001 Magnesium + 0.456 ATP => 0.013 TRNA(Met) + 0.001 L-Methionine + 0.001 Formate + 0.913 GDP + 1.369 Phosphate + 1.826 H+ + 0.04 TRNA(Ala) + 0.005 TRNA(Cys) + 0.034 TRNA(Asp) + 0.031 TRNA (Glu) + 0.021 TRNA(Phe) + 0.042 TRNA(Gly) + 0.01 TRNA(His) + 0.026 TRNA(Ile) + 0.024 TRNA(Lys) + 0.044 TRNA(Leu) + 0.022 TRNA Asn C10H17O10PR2 + 0.021 TRNA(Pro) + 0.007 TRNA(Gln) + 0.03 TRNA(Arg) + 0.015 TRNA(Ser) + 0.024 TRNA(Thr) + 0.032 TRNA(Val) + 0.004 TRNA(Trp) + 0.012 TRNA(Tyr) + 0.456 capacity pm_translation + 0.456 ADP + 0.0456 capacity pm_folding + macromolecule b2048 (P24175) in the cytosol. production reaction for b2048 (µmol), no gene assigned.
- macromolecule b2048 (P24175) [cytosol] + 54.0302 fwd efficiency PMANM_enzyme [cytosol] + 54.0302 rev efficiency PMANM_enzyme [cytosol] => 0.456 compartment density for c [cytosol] + 0.456 compartment density for cell [cell]. PMANM_enzyme concentration (µmol), encoded by cpsG.
- 0.001 N-Formylmethionyl-tRNA + 0.957 GTP + 1.437 H2O + 0.049 L-Alanyl-tRNA(Ala) + 0.008 L-Cysteinyl-tRNA(Cys) + 0.031 L-Aspartyl-tRNA(Asp) + 0.039 L-Glutamyl-tRNA(Glu) + 0.011 L-Phenylalanyl-tRNA(Phe) + 0.033 Glycyl-tRNA(Gly) + 0.014 L-Histidyl-tRNA(His) + 0.023 L-Isoleucyl-tRNA(Ile) + 0.022 L-Lysine-tRNA (Lys) + 0.039 L-Leucyl-tRNA(Leu) + 0.011 L-Methionyl-tRNA (Met) + 0.015 L-Asparaginyl-tRNA(Asn) + 0.021 L-Prolyl-tRNA(Pro) + 0.014 L-Glutaminyl-tRNA(Gln) + 0.028 L-Arginyl-tRNA(Arg) + 0.024 L-Seryl-tRNA(Ser) + 0.018 L-Threonyl-tRNA(Thr) + 0.052 L-Valyl-tRNA(Val) + 0.007 L-Tryptophanyl-tRNA(Trp) + 0.019 L-Tyrosyl-tRNA(Tyr) + 0.478 ATP => 0.012 TRNA(Met) + 0.001 L-Methionine + 0.001 Formate + 0.957 GDP + 1.435 Phosphate + 1.914 H+ + 0.049 TRNA(Ala) + 0.008 TRNA(Cys) + 0.031 TRNA(Asp) + 0.039 TRNA (Glu) + 0.011 TRNA(Phe) + 0.033 TRNA(Gly) + 0.014 TRNA(His) + 0.023 TRNA(Ile) + 0.022 TRNA(Lys) + 0.039 TRNA(Leu) + 0.015 TRNA Asn C10H17O10PR2 + 0.021 TRNA(Pro) + 0.014 TRNA(Gln) + 0.028 TRNA(Arg) + 0.024 TRNA(Ser) + 0.018 TRNA(Thr) + 0.052 TRNA(Val) + 0.007 TRNA(Trp) + 0.019 TRNA(Tyr) + 0.478 capacity pm_translation + 0.478 ADP + 0.0478 capacity pm_folding + macromolecule b2049 (P24174) in the cytosol. production reaction for b2049 (µmol), no gene assigned.
- macromolecule b2049 (P24174) [cytosol] + 22.9838 fwd efficiency MAN1PT2_enzyme [cytosol] => 0.478 compartment density for c [cytosol] + 0.478 compartment density for cell [cell]. MAN1PT2_enzyme concentration (µmol), encoded by cpsB.
- 0.001 N-Formylmethionyl-tRNA + 0.319 GTP + 0.48 H2O + 0.011 L-Alanyl-tRNA(Ala) + 0.011 L-Aspartyl-tRNA(Asp) + 0.012 L-Glutamyl-tRNA(Glu) + 0.013 L-Phenylalanyl-tRNA(Phe) + 0.012 Glycyl-tRNA(Gly) + 0.004 L-Histidyl-tRNA(His) + 0.002 L-Isoleucyl-tRNA(Ile) + 0.003 L-Lysine-tRNA (Lys) + 0.019 L-Leucyl-tRNA(Leu) + 0.002 L-Methionyl-tRNA (Met) + 0.005 L-Asparaginyl-tRNA(Asn) + 0.006 L-Prolyl-tRNA(Pro) + 0.006 L-Glutaminyl-tRNA(Gln) + 0.013 L-Arginyl-tRNA(Arg) + 0.008 L-Seryl-tRNA(Ser) + 0.011 L-Threonyl-tRNA(Thr) + 0.012 L-Valyl-tRNA(Val) + 0.003 L-Tryptophanyl-tRNA(Trp) + 0.006 L-Tyrosyl-tRNA(Tyr) + 0.001 Magnesium + 0.159 ATP => 0.003 TRNA(Met) + 0.001 L-Methionine + 0.001 Formate + 0.319 GDP + 0.478 Phosphate + 0.638 H+ + 0.011 TRNA(Ala) + 0.011 TRNA(Asp) + 0.012 TRNA (Glu) + 0.013 TRNA(Phe) + 0.012 TRNA(Gly) + 0.004 TRNA(His) + 0.002 TRNA(Ile) + 0.003 TRNA(Lys) + 0.019 TRNA(Leu) + 0.005 TRNA Asn C10H17O10PR2 + 0.006 TRNA(Pro) + 0.006 TRNA(Gln) + 0.013 TRNA(Arg) + 0.008 TRNA(Ser) + 0.011 TRNA(Thr) + 0.012 TRNA(Val) + 0.003 TRNA(Trp) + 0.006 TRNA(Tyr) + 0.159 capacity pm_translation + 0.159 ADP + 0.0159 capacity pm_folding + macromolecule b2051 (P32056) in the cytosol. production reaction for b2051 (µmol), no gene assigned.
- 2 macromolecule b2051 (P32056) [cytosol] + 8.45856 fwd efficiency GDPMNH_enzyme [cytosol] => 0.318 compartment density for c [cytosol] + 0.318 compartment density for cell [cell]. GDPMNH_enzyme concentration (µmol), encoded by gmm.
- 0.001 N-Formylmethionyl-tRNA + 0.643 GTP + 0.966 H2O + 0.029 L-Alanyl-tRNA(Ala) + 0.003 L-Cysteinyl-tRNA(Cys) + 0.017 L-Aspartyl-tRNA(Asp) + 0.019 L-Glutamyl-tRNA(Glu) + 0.011 L-Phenylalanyl-tRNA(Phe) + 0.021 Glycyl-tRNA(Gly) + 0.014 L-Histidyl-tRNA(His) + 0.018 L-Isoleucyl-tRNA(Ile) + 0.011 L-Lysine-tRNA (Lys) + 0.03 L-Leucyl-tRNA(Leu) + 0.01 L-Methionyl-tRNA (Met) + 0.016 L-Asparaginyl-tRNA(Asn) + 0.014 L-Prolyl-tRNA(Pro) + 0.015 L-Glutaminyl-tRNA(Gln) + 0.021 L-Arginyl-tRNA(Arg) + 0.018 L-Seryl-tRNA(Ser) + 0.014 L-Threonyl-tRNA(Thr) + 0.024 L-Valyl-tRNA(Val) + 0.004 L-Tryptophanyl-tRNA(Trp) + 0.012 L-Tyrosyl-tRNA(Tyr) + 0.321 ATP => 0.011 TRNA(Met) + 0.001 L-Methionine + 0.001 Formate + 0.643 GDP + 0.964 Phosphate + 1.286 H+ + 0.029 TRNA(Ala) + 0.003 TRNA(Cys) + 0.017 TRNA(Asp) + 0.019 TRNA (Glu) + 0.011 TRNA(Phe) + 0.021 TRNA(Gly) + 0.014 TRNA(His) + 0.018 TRNA(Ile) + 0.011 TRNA(Lys) + 0.03 TRNA(Leu) + 0.016 TRNA Asn C10H17O10PR2 + 0.014 TRNA(Pro) + 0.015 TRNA(Gln) + 0.021 TRNA(Arg) + 0.018 TRNA(Ser) + 0.014 TRNA(Thr) + 0.024 TRNA(Val) + 0.004 TRNA(Trp) + 0.012 TRNA(Tyr) + 0.321 capacity pm_translation + 0.321 ADP + 0.0321 capacity pm_folding + macromolecule b2052 (P32055) in the cytosol. production reaction for b2052 (µmol), no gene assigned.
- 2 macromolecule b2052 (P32055) [cytosol] + 64.6906 fwd efficiency GDMANE_enzyme [cytosol] => 0.642 compartment density for c [cytosol] + 0.642 compartment density for cell [cell]. GDMANE_enzyme concentration (µmol), encoded by fcl.
- 2 macromolecule b2052 (P32055) [cytosol] + 64.6906 fwd efficiency GOFUCR_enzyme [cytosol] => 0.642 compartment density for c [cytosol] + 0.642 compartment density for cell [cell]. GOFUCR_enzyme concentration (µmol), encoded by fcl.
- 0.001 N-Formylmethionyl-tRNA + 0.747 GTP + 1.122 H2O + 0.03 L-Alanyl-tRNA(Ala) + 0.003 L-Cysteinyl-tRNA(Cys) + 0.018 L-Aspartyl-tRNA(Asp) + 0.031 L-Glutamyl-tRNA(Glu) + 0.013 L-Phenylalanyl-tRNA(Phe) + 0.027 Glycyl-tRNA(Gly) + 0.012 L-Histidyl-tRNA(His) + 0.018 L-Isoleucyl-tRNA(Ile) + 0.02 L-Lysine-tRNA (Lys) + 0.033 L-Leucyl-tRNA(Leu) + 0.011 L-Methionyl-tRNA (Met) + 0.01 L-Asparaginyl-tRNA(Asn) + 0.016 L-Prolyl-tRNA(Pro) + 0.014 L-Glutaminyl-tRNA(Gln) + 0.02 L-Arginyl-tRNA(Arg) + 0.022 L-Seryl-tRNA(Ser) + 0.022 L-Threonyl-tRNA(Thr) + 0.029 L-Valyl-tRNA(Val) + 0.004 L-Tryptophanyl-tRNA(Trp) + 0.02 L-Tyrosyl-tRNA(Tyr) + 0.001 NADP+ + 0.373 ATP => 0.012 TRNA(Met) + 0.001 L-Methionine + 0.001 Formate + 0.747 GDP + 1.12 Phosphate + 1.494 H+ + 0.03 TRNA(Ala) + 0.003 TRNA(Cys) + 0.018 TRNA(Asp) + 0.031 TRNA (Glu) + 0.013 TRNA(Phe) + 0.027 TRNA(Gly) + 0.012 TRNA(His) + 0.018 TRNA(Ile) + 0.02 TRNA(Lys) + 0.033 TRNA(Leu) + 0.01 TRNA Asn C10H17O10PR2 + 0.016 TRNA(Pro) + 0.014 TRNA(Gln) + 0.02 TRNA(Arg) + 0.022 TRNA(Ser) + 0.022 TRNA(Thr) + 0.029 TRNA(Val) + 0.004 TRNA(Trp) + 0.02 TRNA(Tyr) + 0.373 capacity pm_translation + 0.373 ADP + 0.0373 capacity pm_folding + macromolecule b2053 (P0AC88) in the cytosol. production reaction for b2053 (µmol), no gene assigned.
- 2 macromolecule b2053 (P0AC88) [cytosol] + 9.21888 fwd efficiency GMAND_enzyme [cytosol] => 0.746 compartment density for c [cytosol] + 0.746 compartment density for cell [cell]. GMAND_enzyme concentration (µmol), encoded by gmd.
- 0.001 N-Formylmethionyl-tRNA + 0.387 GTP + 0.582 H2O + 0.018 L-Alanyl-tRNA(Ala) + 0.002 L-Cysteinyl-tRNA(Cys) + 0.015 L-Aspartyl-tRNA(Asp) + 0.012 L-Glutamyl-tRNA(Glu) + 0.006 L-Phenylalanyl-tRNA(Phe) + 0.017 Glycyl-tRNA(Gly) + 0.004 L-Histidyl-tRNA(His) + 0.009 L-Isoleucyl-tRNA(Ile) + 0.005 L-Lysine-tRNA (Lys) + 0.024 L-Leucyl-tRNA(Leu) + 0.004 L-Methionyl-tRNA (Met) + 0.006 L-Asparaginyl-tRNA(Asn) + 0.012 L-Prolyl-tRNA(Pro) + 0.002 L-Glutaminyl-tRNA(Gln) + 0.018 L-Arginyl-tRNA(Arg) + 0.012 L-Seryl-tRNA(Ser) + 0.006 L-Threonyl-tRNA(Thr) + 0.014 L-Valyl-tRNA(Val) + 0.003 L-Tryptophanyl-tRNA(Trp) + 0.004 L-Tyrosyl-tRNA(Tyr) + 0.193 ATP => 0.005 TRNA(Met) + 0.001 L-Methionine + 0.001 Formate + 0.387 GDP + 0.58 Phosphate + 0.774 H+ + 0.018 TRNA(Ala) + 0.002 TRNA(Cys) + 0.015 TRNA(Asp) + 0.012 TRNA (Glu) + 0.006 TRNA(Phe) + 0.017 TRNA(Gly) + 0.004 TRNA(His) + 0.009 TRNA(Ile) + 0.005 TRNA(Lys) + 0.024 TRNA(Leu) + 0.006 TRNA Asn C10H17O10PR2 + 0.012 TRNA(Pro) + 0.002 TRNA(Gln) + 0.018 TRNA(Arg) + 0.012 TRNA(Ser) + 0.006 TRNA(Thr) + 0.014 TRNA(Val) + 0.003 TRNA(Trp) + 0.004 TRNA(Tyr) + 0.193 capacity pm_translation + 0.193 ADP + 0.0193 capacity pm_folding + macromolecule b2065 (P28248) in the cytosol. production reaction for b2065 (µmol), no gene assigned.
- 3 macromolecule b2065 (P28248) [cytosol] + 3.94416 fwd efficiency DCTPD_enzyme [cytosol] => 0.579 compartment density for c [cytosol] + 0.579 compartment density for cell [cell]. DCTPD_enzyme concentration (µmol), encoded by dcd.
- 0.001 N-Formylmethionyl-tRNA + 0.427 GTP + 0.642 H2O + 0.012 L-Alanyl-tRNA(Ala) + 0.003 L-Cysteinyl-tRNA(Cys) + 0.015 L-Aspartyl-tRNA(Asp) + 0.015 L-Glutamyl-tRNA(Glu) + 0.006 L-Phenylalanyl-tRNA(Phe) + 0.01 Glycyl-tRNA(Gly) + 0.007 L-Histidyl-tRNA(His) + 0.02 L-Isoleucyl-tRNA(Ile) + 0.013 L-Lysine-tRNA (Lys) + 0.02 L-Leucyl-tRNA(Leu) + 0.008 L-Methionyl-tRNA (Met) + 0.004 L-Asparaginyl-tRNA(Asn) + 0.008 L-Prolyl-tRNA(Pro) + 0.01 L-Glutaminyl-tRNA(Gln) + 0.015 L-Arginyl-tRNA(Arg) + 0.016 L-Seryl-tRNA(Ser) + 0.009 L-Threonyl-tRNA(Thr) + 0.014 L-Valyl-tRNA(Val) + 0.008 L-Tyrosyl-tRNA(Tyr) + 0.213 ATP => 0.009 TRNA(Met) + 0.001 L-Methionine + 0.001 Formate + 0.427 GDP + 0.64 Phosphate + 0.854 H+ + 0.012 TRNA(Ala) + 0.003 TRNA(Cys) + 0.015 TRNA(Asp) + 0.015 TRNA (Glu) + 0.006 TRNA(Phe) + 0.01 TRNA(Gly) + 0.007 TRNA(His) + 0.02 TRNA(Ile) + 0.013 TRNA(Lys) + 0.02 TRNA(Leu) + 0.004 TRNA Asn C10H17O10PR2 + 0.008 TRNA(Pro) + 0.01 TRNA(Gln) + 0.015 TRNA(Arg) + 0.016 TRNA(Ser) + 0.009 TRNA(Thr) + 0.014 TRNA(Val) + 0.008 TRNA(Tyr) + 0.213 capacity pm_translation + 0.213 ADP + 0.0213 capacity pm_folding + macromolecule b2066 (P0A8F4) in the cytosol. production reaction for b2066 (µmol), no gene assigned.
- macromolecule b2066 (P0A8F4) [cytosol] + 5.17968 fwd efficiency URIK1_enzyme [cytosol] => 0.213 compartment density for c [cytosol] + 0.213 compartment density for cell [cell]. URIK1_enzyme concentration (µmol), encoded by udk.
- macromolecule b2066 (P0A8F4) [cytosol] + 5.17968 fwd efficiency URIK2_enzyme [cytosol] => 0.213 compartment density for c [cytosol] + 0.213 compartment density for cell [cell]. URIK2_enzyme concentration (µmol), encoded by udk.
- macromolecule b2066 (P0A8F4) [cytosol] + 5.17968 fwd efficiency CYTDK2_enzyme [cytosol] => 0.213 compartment density for c [cytosol] + 0.213 compartment density for cell [cell]. CYTDK2_enzyme concentration (µmol), encoded by udk.
- macromolecule b2066 (P0A8F4) [cytosol] + 5.17968 fwd efficiency CYTDK1_enzyme [cytosol] => 0.213 compartment density for c [cytosol] + 0.213 compartment density for cell [cell]. CYTDK1_enzyme concentration (µmol), encoded by udk.
- 0.001 N-Formylmethionyl-tRNA + 0.693 GTP + 1.041 H2O + 0.034 L-Alanyl-tRNA(Ala) + 0.008 L-Cysteinyl-tRNA(Cys) + 0.015 L-Aspartyl-tRNA(Asp) + 0.021 L-Glutamyl-tRNA(Glu) + 0.015 L-Phenylalanyl-tRNA(Phe) + 0.029 Glycyl-tRNA(Gly) + 0.01 L-Histidyl-tRNA(His) + 0.026 L-Isoleucyl-tRNA(Ile) + 0.016 L-Lysine-tRNA (Lys) + 0.034 L-Leucyl-tRNA(Leu) + 0.007 L-Methionyl-tRNA (Met) + 0.009 L-Asparaginyl-tRNA(Asn) + 0.018 L-Prolyl-tRNA(Pro) + 0.013 L-Glutaminyl-tRNA(Gln) + 0.014 L-Arginyl-tRNA(Arg) + 0.025 L-Seryl-tRNA(Ser) + 0.016 L-Threonyl-tRNA(Thr) + 0.026 L-Valyl-tRNA(Val) + 0.003 L-Tryptophanyl-tRNA(Trp) + 0.007 L-Tyrosyl-tRNA(Tyr) + 0.002 Zinc + 0.346 ATP => 0.008 TRNA(Met) + 0.001 L-Methionine + 0.001 Formate + 0.693 GDP + 1.039 Phosphate + 1.386 H+ + 0.034 TRNA(Ala) + 0.008 TRNA(Cys) + 0.015 TRNA(Asp) + 0.021 TRNA (Glu) + 0.015 TRNA(Phe) + 0.029 TRNA(Gly) + 0.01 TRNA(His) + 0.026 TRNA(Ile) + 0.016 TRNA(Lys) + 0.034 TRNA(Leu) + 0.009 TRNA Asn C10H17O10PR2 + 0.018 TRNA(Pro) + 0.013 TRNA(Gln) + 0.014 TRNA(Arg) + 0.025 TRNA(Ser) + 0.016 TRNA(Thr) + 0.026 TRNA(Val) + 0.003 TRNA(Trp) + 0.007 TRNA(Tyr) + 0.346 capacity pm_translation + 0.346 ADP + 0.0346 capacity pm_folding + macromolecule b2091 (P0A9S3) in the cytosol. production reaction for b2091 (µmol), no gene assigned.
- 2 macromolecule b2091 (P0A9S3) [cytosol] + 16.9805 fwd efficiency GLTPD_enzyme [cytosol] + 16.9805 rev efficiency GLTPD_enzyme [cytosol] => 0.692 compartment density for c [cytosol] + 0.692 compartment density for cell [cell]. GLTPD_enzyme concentration (µmol), encoded by gatD.
- 0.001 N-Formylmethionyl-tRNA [cytosol] + 0.903 GTP [cytosol] + 1.356 H2O [cytosol] + 0.047 L-Alanyl-tRNA(Ala) [cytosol] + 0.002 L-Cysteinyl-tRNA(Cys) [cytosol] + 0.016 L-Aspartyl-tRNA(Asp) [cytosol] + 0.009 L-Glutamyl-tRNA(Glu) [cytosol] + 0.025 L-Phenylalanyl-tRNA(Phe) [cytosol] + 0.048 Glycyl-tRNA(Gly) [cytosol] + 0.009 L-Histidyl-tRNA(His) [cytosol] + 0.054 L-Isoleucyl-tRNA(Ile) [cytosol] + 0.016 L-Lysine-tRNA (Lys) [cytosol] + 0.048 L-Leucyl-tRNA(Leu) [cytosol] + 0.022 L-Methionyl-tRNA (Met) [cytosol] + 0.011 L-Asparaginyl-tRNA(Asn) [cytosol] + 0.021 L-Prolyl-tRNA(Pro) [cytosol] + 0.013 L-Glutaminyl-tRNA(Gln) [cytosol] + 0.015 L-Arginyl-tRNA(Arg) [cytosol] + 0.017 L-Seryl-tRNA(Ser) [cytosol] + 0.023 L-Threonyl-tRNA(Thr) [cytosol] + 0.041 L-Valyl-tRNA(Val) [cytosol] + 0.009 L-Tryptophanyl-tRNA(Trp) [cytosol] + 0.005 L-Tyrosyl-tRNA(Tyr) [cytosol] + 0.451 ATP [cytosol] => 0.023 TRNA(Met) [cytosol] + 0.001 L-Methionine [cytosol] + 0.001 Formate [cytosol] + 0.903 GDP [cytosol] + 1.354 Phosphate [cytosol] + 1.806 H+ [cytosol] + 0.047 TRNA(Ala) [cytosol] + 0.002 TRNA(Cys) [cytosol] + 0.016 TRNA(Asp) [cytosol] + 0.009 TRNA (Glu) [cytosol] + 0.025 TRNA(Phe) [cytosol] + 0.048 TRNA(Gly) [cytosol] + 0.009 TRNA(His) [cytosol] + 0.054 TRNA(Ile) [cytosol] + 0.016 TRNA(Lys) [cytosol] + 0.048 TRNA(Leu) [cytosol] + 0.011 TRNA Asn C10H17O10PR2 [cytosol] + 0.021 TRNA(Pro) [cytosol] + 0.013 TRNA(Gln) [cytosol] + 0.015 TRNA(Arg) [cytosol] + 0.017 TRNA(Ser) [cytosol] + 0.023 TRNA(Thr) [cytosol] + 0.041 TRNA(Val) [cytosol] + 0.009 TRNA(Trp) [cytosol] + 0.005 TRNA(Tyr) [cytosol] + 0.451 capacity pm_translation [cytosol] + 0.451 ADP [cytosol] + 0.0451 capacity pm_folding [cytosol] + macromolecule b2092 (P69831) [inner membrane]. production reaction for b2092 (µmol), no gene assigned.
- macromolecule b2092 (P69831) [inner membrane] + macromolecule b2093 (P37188) [inner membrane] + macromolecule b2094 (P69828) [inner membrane] + 9 macromolecule b2415 (P0AA04) [cytosol] + 4 macromolecule b2416 (P08839) [cytosol] + 158.4 fwd efficiency GALTptspp_enzyme [cytosol] => 0.695 compartment density for im [inner membrane] + 3.76 compartment density for cell [cell] + 3.065 compartment density for c [cytosol]. GALTptspp_enzyme concentration (µmol), encoded by gatC and gatB and gatA and ptsH and ptsI.
- 0.001 N-Formylmethionyl-tRNA [cytosol] + 0.189 GTP [cytosol] + 0.285 H2O [cytosol] + 0.007 L-Alanyl-tRNA(Ala) [cytosol] + 0.004 L-Cysteinyl-tRNA(Cys) [cytosol] + 0.003 L-Aspartyl-tRNA(Asp) [cytosol] + 0.007 L-Glutamyl-tRNA(Glu) [cytosol] + 0.002 L-Phenylalanyl-tRNA(Phe) [cytosol] + 0.008 Glycyl-tRNA(Gly) [cytosol] + 0.003 L-Histidyl-tRNA(His) [cytosol] + 0.013 L-Isoleucyl-tRNA(Ile) [cytosol] + 0.005 L-Lysine-tRNA (Lys) [cytosol] + 0.007 L-Leucyl-tRNA(Leu) [cytosol] + 0.004 L-Methionyl-tRNA (Met) [cytosol] + 0.004 L-Asparaginyl-tRNA(Asn) [cytosol] + 0.003 L-Prolyl-tRNA(Pro) [cytosol] + 0.004 L-Glutaminyl-tRNA(Gln) [cytosol] + 0.003 L-Arginyl-tRNA(Arg) [cytosol] + 0.003 L-Seryl-tRNA(Ser) [cytosol] + 0.006 L-Threonyl-tRNA(Thr) [cytosol] + 0.007 L-Valyl-tRNA(Val) [cytosol] + 0.001 L-Tyrosyl-tRNA(Tyr) [cytosol] + 0.094 ATP [cytosol] => 0.005 TRNA(Met) [cytosol] + 0.001 L-Methionine [cytosol] + 0.001 Formate [cytosol] + 0.189 GDP [cytosol] + 0.283 Phosphate [cytosol] + 0.378 H+ [cytosol] + 0.007 TRNA(Ala) [cytosol] + 0.004 TRNA(Cys) [cytosol] + 0.003 TRNA(Asp) [cytosol] + 0.007 TRNA (Glu) [cytosol] + 0.002 TRNA(Phe) [cytosol] + 0.008 TRNA(Gly) [cytosol] + 0.003 TRNA(His) [cytosol] + 0.013 TRNA(Ile) [cytosol] + 0.005 TRNA(Lys) [cytosol] + 0.007 TRNA(Leu) [cytosol] + 0.004 TRNA Asn C10H17O10PR2 [cytosol] + 0.003 TRNA(Pro) [cytosol] + 0.004 TRNA(Gln) [cytosol] + 0.003 TRNA(Arg) [cytosol] + 0.003 TRNA(Ser) [cytosol] + 0.006 TRNA(Thr) [cytosol] + 0.007 TRNA(Val) [cytosol] + 0.001 TRNA(Tyr) [cytosol] + 0.094 capacity pm_translation [cytosol] + 0.094 ADP [cytosol] + 0.0094 capacity pm_folding [cytosol] + macromolecule b2093 (P37188) [inner membrane]. production reaction for b2093 (µmol), no gene assigned.
- 0.001 N-Formylmethionyl-tRNA [cytosol] + 0.301 GTP [cytosol] + 0.453 H2O [cytosol] + 0.012 L-Alanyl-tRNA(Ala) [cytosol] + 0.002 L-Cysteinyl-tRNA(Cys) [cytosol] + 0.009 L-Aspartyl-tRNA(Asp) [cytosol] + 0.011 L-Glutamyl-tRNA(Glu) [cytosol] + 0.006 L-Phenylalanyl-tRNA(Phe) [cytosol] + 0.005 Glycyl-tRNA(Gly) [cytosol] + 0.006 L-Histidyl-tRNA(His) [cytosol] + 0.012 L-Isoleucyl-tRNA(Ile) [cytosol] + 0.007 L-Lysine-tRNA (Lys) [cytosol] + 0.018 L-Leucyl-tRNA(Leu) [cytosol] + 0.003 L-Methionyl-tRNA (Met) [cytosol] + 0.005 L-Asparaginyl-tRNA(Asn) [cytosol] + 0.007 L-Prolyl-tRNA(Pro) [cytosol] + 0.01 L-Glutaminyl-tRNA(Gln) [cytosol] + 0.005 L-Arginyl-tRNA(Arg) [cytosol] + 0.007 L-Seryl-tRNA(Ser) [cytosol] + 0.009 L-Threonyl-tRNA(Thr) [cytosol] + 0.012 L-Valyl-tRNA(Val) [cytosol] + 0.001 L-Tryptophanyl-tRNA(Trp) [cytosol] + 0.003 L-Tyrosyl-tRNA(Tyr) [cytosol] + 0.15 ATP [cytosol] => 0.004 TRNA(Met) [cytosol] + 0.001 L-Methionine [cytosol] + 0.001 Formate [cytosol] + 0.301 GDP [cytosol] + 0.451 Phosphate [cytosol] + 0.602 H+ [cytosol] + 0.012 TRNA(Ala) [cytosol] + 0.002 TRNA(Cys) [cytosol] + 0.009 TRNA(Asp) [cytosol] + 0.011 TRNA (Glu) [cytosol] + 0.006 TRNA(Phe) [cytosol] + 0.005 TRNA(Gly) [cytosol] + 0.006 TRNA(His) [cytosol] + 0.012 TRNA(Ile) [cytosol] + 0.007 TRNA(Lys) [cytosol] + 0.018 TRNA(Leu) [cytosol] + 0.005 TRNA Asn C10H17O10PR2 [cytosol] + 0.007 TRNA(Pro) [cytosol] + 0.01 TRNA(Gln) [cytosol] + 0.005 TRNA(Arg) [cytosol] + 0.007 TRNA(Ser) [cytosol] + 0.009 TRNA(Thr) [cytosol] + 0.012 TRNA(Val) [cytosol] + 0.001 TRNA(Trp) [cytosol] + 0.003 TRNA(Tyr) [cytosol] + 0.15 capacity pm_translation [cytosol] + 0.15 ADP [cytosol] + 0.015 capacity pm_folding [cytosol] + macromolecule b2094 (P69828) [inner membrane]. production reaction for b2094 (µmol), no gene assigned.
- 0.001 N-Formylmethionyl-tRNA + 0.841 GTP + 1.263 H2O + 0.046 L-Alanyl-tRNA(Ala) + 0.008 L-Cysteinyl-tRNA(Cys) + 0.019 L-Aspartyl-tRNA(Asp) + 0.034 L-Glutamyl-tRNA(Glu) + 0.015 L-Phenylalanyl-tRNA(Phe) + 0.023 Glycyl-tRNA(Gly) + 0.014 L-Histidyl-tRNA(His) + 0.033 L-Isoleucyl-tRNA(Ile) + 0.014 L-Lysine-tRNA (Lys) + 0.032 L-Leucyl-tRNA(Leu) + 0.01 L-Methionyl-tRNA (Met) + 0.012 L-Asparaginyl-tRNA(Asn) + 0.018 L-Prolyl-tRNA(Pro) + 0.021 L-Glutaminyl-tRNA(Gln) + 0.025 L-Arginyl-tRNA(Arg) + 0.023 L-Seryl-tRNA(Ser) + 0.021 L-Threonyl-tRNA(Thr) + 0.03 L-Valyl-tRNA(Val) + 0.005 L-Tryptophanyl-tRNA(Trp) + 0.017 L-Tyrosyl-tRNA(Tyr) + 0.42 ATP => 0.011 TRNA(Met) + 0.001 L-Methionine + 0.001 Formate + 0.841 GDP + 1.261 Phosphate + 1.682 H+ + 0.046 TRNA(Ala) + 0.008 TRNA(Cys) + 0.019 TRNA(Asp) + 0.034 TRNA (Glu) + 0.015 TRNA(Phe) + 0.023 TRNA(Gly) + 0.014 TRNA(His) + 0.033 TRNA(Ile) + 0.014 TRNA(Lys) + 0.032 TRNA(Leu) + 0.012 TRNA Asn C10H17O10PR2 + 0.018 TRNA(Pro) + 0.021 TRNA(Gln) + 0.025 TRNA(Arg) + 0.023 TRNA(Ser) + 0.021 TRNA(Thr) + 0.03 TRNA(Val) + 0.005 TRNA(Trp) + 0.017 TRNA(Tyr) + 0.42 capacity pm_translation + 0.42 ADP + 0.042 capacity pm_folding + macromolecule b2095 (P0C8J8) in the cytosol. production reaction for b2095 (µmol), no gene assigned.
- macromolecule b2095 (P0C8J8) [cytosol] + macromolecule b2096 (P0C8J6) [cytosol] + 6.85872 fwd efficiency TGBPA_iso1_enzyme [cytosol] + 6.85872 rev efficiency TGBPA_iso1_enzyme [cytosol] => 0.704 compartment density for c [cytosol] + 0.704 compartment density for cell [cell]. TGBPA_iso1_enzyme concentration (µmol), encoded by gatZ and gatY.
- 0.001 N-Formylmethionyl-tRNA + 0.569 GTP + 0.855 H2O + 0.037 L-Alanyl-tRNA(Ala) + 0.004 L-Cysteinyl-tRNA(Cys) + 0.016 L-Aspartyl-tRNA(Asp) + 0.015 L-Glutamyl-tRNA(Glu) + 0.009 L-Phenylalanyl-tRNA(Phe) + 0.017 Glycyl-tRNA(Gly) + 0.013 L-Histidyl-tRNA(His) + 0.015 L-Isoleucyl-tRNA(Ile) + 0.012 L-Lysine-tRNA (Lys) + 0.024 L-Leucyl-tRNA(Leu) + 0.007 L-Methionyl-tRNA (Met) + 0.014 L-Asparaginyl-tRNA(Asn) + 0.01 L-Prolyl-tRNA(Pro) + 0.015 L-Glutaminyl-tRNA(Gln) + 0.011 L-Arginyl-tRNA(Arg) + 0.016 L-Seryl-tRNA(Ser) + 0.016 L-Threonyl-tRNA(Thr) + 0.025 L-Valyl-tRNA(Val) + 0.001 L-Tryptophanyl-tRNA(Trp) + 0.007 L-Tyrosyl-tRNA(Tyr) + 0.001 Zinc + 0.284 ATP => 0.008 TRNA(Met) + 0.001 L-Methionine + 0.001 Formate + 0.569 GDP + 0.853 Phosphate + 1.138 H+ + 0.037 TRNA(Ala) + 0.004 TRNA(Cys) + 0.016 TRNA(Asp) + 0.015 TRNA (Glu) + 0.009 TRNA(Phe) + 0.017 TRNA(Gly) + 0.013 TRNA(His) + 0.015 TRNA(Ile) + 0.012 TRNA(Lys) + 0.024 TRNA(Leu) + 0.014 TRNA Asn C10H17O10PR2 + 0.01 TRNA(Pro) + 0.015 TRNA(Gln) + 0.011 TRNA(Arg) + 0.016 TRNA(Ser) + 0.016 TRNA(Thr) + 0.025 TRNA(Val) + 0.001 TRNA(Trp) + 0.007 TRNA(Tyr) + 0.284 capacity pm_translation + 0.284 ADP + 0.0284 capacity pm_folding + macromolecule b2096 (P0C8J6) in the cytosol. production reaction for b2096 (µmol), no gene assigned.
- 0.001 N-Formylmethionyl-tRNA + 0.701 GTP + 1.053 H2O + 0.041 L-Alanyl-tRNA(Ala) + 0.004 L-Cysteinyl-tRNA(Cys) + 0.022 L-Aspartyl-tRNA(Asp) + 0.014 L-Glutamyl-tRNA(Glu) + 0.008 L-Phenylalanyl-tRNA(Phe) + 0.03 Glycyl-tRNA(Gly) + 0.008 L-Histidyl-tRNA(His) + 0.02 L-Isoleucyl-tRNA(Ile) + 0.015 L-Lysine-tRNA (Lys) + 0.032 L-Leucyl-tRNA(Leu) + 0.01 L-Methionyl-tRNA (Met) + 0.022 L-Asparaginyl-tRNA(Asn) + 0.01 L-Prolyl-tRNA(Pro) + 0.012 L-Glutaminyl-tRNA(Gln) + 0.018 L-Arginyl-tRNA(Arg) + 0.02 L-Seryl-tRNA(Ser) + 0.018 L-Threonyl-tRNA(Thr) + 0.025 L-Valyl-tRNA(Val) + 0.001 L-Tryptophanyl-tRNA(Trp) + 0.02 L-Tyrosyl-tRNA(Tyr) + 0.35 ATP => 0.011 TRNA(Met) + 0.001 L-Methionine + 0.001 Formate + 0.701 GDP + 1.051 Phosphate + 1.402 H+ + 0.041 TRNA(Ala) + 0.004 TRNA(Cys) + 0.022 TRNA(Asp) + 0.014 TRNA (Glu) + 0.008 TRNA(Phe) + 0.03 TRNA(Gly) + 0.008 TRNA(His) + 0.02 TRNA(Ile) + 0.015 TRNA(Lys) + 0.032 TRNA(Leu) + 0.022 TRNA Asn C10H17O10PR2 + 0.01 TRNA(Pro) + 0.012 TRNA(Gln) + 0.018 TRNA(Arg) + 0.02 TRNA(Ser) + 0.018 TRNA(Thr) + 0.025 TRNA(Val) + 0.001 TRNA(Trp) + 0.02 TRNA(Tyr) + 0.35 capacity pm_translation + 0.35 ADP + 0.035 capacity pm_folding + macromolecule b2097 (P0A991) in the cytosol. production reaction for b2097 (µmol), no gene assigned.
- 10 macromolecule b2097 (P0A991) [cytosol] + 278.244 fwd efficiency FBA_iso1_enzyme [cytosol] + 278.244 rev efficiency FBA_iso1_enzyme [cytosol] => 3.5 compartment density for c [cytosol] + 3.5 compartment density for cell [cell]. FBA_iso1_enzyme concentration (µmol), encoded by fbaB.